One subsystem of SRR9222310.asm1 (Gibbons-Lab/2021_microbiome_course_data), a genome-scale metabolic model of an organism or community that the file does not name: 39 reactions and 16 genes.
The model file names no subsystems; reactions are grouped by the subsystem or pathway that their identifiers have in BiGG, VMH, KEGG or MetaCyc, so a group may be only a fragment of its pathway.

reaction | equation | compartment | EC | gene rule | PMID
Adenylate kinase (Inorganic triphosphate) | AMP + Inorganic triphosphate <-> ADP + Diphosphate | cytosol | 2.7.4.3 | k141_49_21 | -
Adenylate kinase (Inorganic triphosphate) | AMP + Inorganic triphosphate <-> ADP + Diphosphate | cytosol | - | k141_49_21 | -
NCAIR synthetase and NCAIR mutase | 5-amino-1-(5-phospho-D-ribosyl)imidazole + ATP + Bicarbonate -> 5-amino-1-(5-phospho-D-ribosyl)imidazole-4-carboxylate + ADP + H+ + Phosphate | cytosol | - | k141_10_17 and k141_10_18 | -
Aspartate carbamoyltransferase | L-Aspartate + Carbamoyl phosphate -> N-Carbamoyl-L-aspartate + H+ + Phosphate | cytosol | - | k141_68_144 | -
DTTP cytidine 5'-phosphotransferase | Cytidine + DTTP <-> CMP + DTDP + H+ | cytosol | - | k141_68_393 | -
NAD kinase dTTP | DTTP + NAD+ <-> DTDP + NADP+ + H+ | cytosol | - | k141_33_106 | -
CMP deaminase | CMP + H2O + H+ -> Ammonium + UMP | cytosol | 3.5.4.12 | k141_55_37 | -
CTP synthase  NH3 | ATP + Ammonium + UTP -> ADP + CTP + 2 H+ + Phosphate | cytosol | 6.3.4.2 | k141_47_38 | -
Cytidine kinase (ATP) | ATP + Cytidine -> ADP + CMP + H+ | cytosol | - | k141_68_393 | -
Cytidine kinase (GTP) | Cytidine + GTP -> CMP + GDP + H+ | cytosol | - | k141_68_393 | -
Cytidylate kinase (dCMP,dGTP) | Cytidine + DGTP <-> CMP + DGDP + H+ | cytosol | - | k141_68_393 | -
DATP cytidine 5'-phosphotransferase | Cytidine + DATP -> CMP + DADP + H+ | cytosol | - | k141_68_393 | -
DATP uridine 5'-phosphotransferase | DATP + Uridine -> DADP + UMP + H+ | cytosol | - | k141_68_393 | -
DCTP cytidine 5'-phosphotransferase | Cytidine + DCTP -> CMP + DCDP + H+ | cytosol | - | k141_68_393 | -
DGTP uridine 5'-phosphotransferase | DGTP + Uridine -> DGDP + UMP + H+ | cytosol | - | k141_68_393 | -
Dihydoorotic acid dehydrogenase NAD | (S)-Dihydroorotate + NAD+ -> H+ + NADH + Orotate | cytosol | - | k141_71_37 and k141_71_38 | -
DTTP uridine 5'-phosphotransferase | DTTP + Uridine -> DTDP + UMP + H+ | cytosol | - | k141_68_393 | -
DUTP cytidine 5'-phosphotransferase | Cytidine + DUTP -> CMP + DUDP + H+ | cytosol | - | k141_68_393 | -
DUTP uridine 5'-phosphotransferase | DUTP + Uridine -> DUDP + UMP + H+ | cytosol | - | k141_68_393 | -
Glutamyl-tRNA synthetase | ATP + L-Glutamate + TRNA (Glu) -> AMP + L-Glutamyl-tRNA(Glu) + Diphosphate | cytosol | - | k141_50_15 | -
5-Methylcytosine aminohydrolase | 5-Methylcytosine + H2O + H+ -> Ammonium + Thymine | cytosol | 3.5.4.1 | k141_50_40 | -
5'-nucleotidase (dUMP) | DUMP + H2O -> Deoxyuridine + Phosphate | cytosol | - | k141_71_29 | -
Deoxyuridine phosphorylase | Deoxyuridine + Phosphate <-> 2-Deoxy-D-ribose 1-phosphate + Uracil | cytosol | - | k141_28_66 or k141_56_22 | -
Purine-nucleoside phosphorylase (Deoxyadenosine) | Deoxyadenosine + Phosphate <-> 2-Deoxy-D-ribose 1-phosphate + Adenine | cytosol | - | k141_56_22 | -
Purine-nucleoside phosphorylase (Deoxyguanosine) | Deoxyguanosine + Phosphate <-> 2-Deoxy-D-ribose 1-phosphate + Guanine | cytosol | - | k141_56_22 | -
Purine-nucleoside phosphorylase (Deoxyinosine) | Deoxyinosine + Phosphate <-> 2-Deoxy-D-ribose 1-phosphate + Hypoxanthine | cytosol | - | k141_56_22 | -
Purine-nucleoside phosphorylase (Inosine) | Inosine + Phosphate <-> Hypoxanthine + Alpha-D-Ribose 1-phosphate | cytosol | - | k141_56_22 | -
Purine-nucleoside phosphorylase (Adenosine) | Adenosine + Phosphate <-> Adenine + Alpha-D-Ribose 1-phosphate | cytosol | - | k141_56_22 | -
Purine-nucleoside phosphorylase (Xanthosine) | Phosphate + Xanthosine <-> Alpha-D-Ribose 1-phosphate + Xanthine | cytosol | - | k141_56_22 | -
Pyrimidine-nucleoside phosphorylase (cytosine) | Cytidine + Phosphate <-> Cytosine + Alpha-D-Ribose 1-phosphate | cytosol | - | k141_28_66 | -
Purine-nucleoside phosphorylase (Guanosine) | Guanosine + Phosphate -> Guanine + Alpha-D-Ribose 1-phosphate | cytosol | - | k141_56_22 | -
Pyrimidine-nucleoside phosphorylase (uracil) | Phosphate + Uridine -> Alpha-D-Ribose 1-phosphate + Uracil | cytosol | - | k141_28_66 | -
UTP cytidine 5'-phosphotransferase | Cytidine + UTP -> CMP + UDP + H+ | cytosol | - | k141_68_393 | -
DCTP uridine 5'-phosphotransferase | DCTP + Uridine -> DCDP + UMP + H+ | cytosol | - | k141_68_393 | -
UTP uridine 5'-phosphotransferase | Uridine + UTP -> UDP + UMP + H+ | cytosol | - | k141_68_393 | -
Uridine kinase (ATP:Uridine) | ATP + Uridine -> ADP + UMP + H+ | cytosol | - | k141_68_393 | -
Uridine kinase (GTP:Uridine) | GTP + Uridine -> GDP + UMP + H+ | cytosol | - | k141_68_393 | -
Uridine kinase (ITP:Uridine) | ITP + Uridine -> IDP + UMP + H+ | cytosol | - | k141_68_393 | -
ITP cytidine 5'-phosphotransferase | Cytidine + ITP -> CMP + IDP + H+ | cytosol | - | k141_56_5 | -

Subsystem: Nucleotide Metabolism